EMBL GEMs Campylobacter jejuni isolate W1, a genome-scale metabolic model of Campylobacter jejuni isolate W1: subsystems with one or two reactions
The model file names no subsystems; reactions are grouped by the subsystem or pathway that their identifiers have in BiGG, VMH, KEGG or MetaCyc, so a group may be only a fragment of its pathway.

Thiamine metabolism
1. 4 amino 5 hydroxymethyl 2 methylpyrimidine synthetase (AHMMPS)
   5-amino-1-(5-phospho-D-ribosyl)imidazole + 2 H+ → 4-Amino-5-hydroxymethyl-2-methylpyrimidine + Glycolaldehyde + Phosphate  (cytosol)

IMP Biosynthesis
1. Phosphoribosylaminoimidazole carboxylase (AIRCr), EC 4.1.1.21
   5-amino-1-(5-phospho-D-ribosyl)imidazole + CO2 ⇌ 5-amino-1-(5-phospho-D-ribosyl)imidazole-4-carboxylate + H+  (cytosol)
   Genes: WP_087723851.1

Purine metabolism
1. Allantoin transport in via proton symport (ALLTNt2r)
   Allantoin [extracellular space] + H+ [extracellular space] ⇌ Allantoin [cytosol] + H+ [cytosol]

Ubiquinone Biosynthesis
1. S-adenosylmethione:2-demthylmenaquinone methyltransferase (menaquinone 8) (AMMQT8)
   2-Demethylmenaquinone 8 + S-Adenosyl-L-methionine + H+ → S-Adenosyl-L-homocysteine + Menaquinol 8  (cytosol)

Phenylalanine, tyrosine and tryptophan biosynthesis
1. Anthranilate synthase 2 (ANS2), EC 4.1.3.27
   Chorismate + Ammonium → Anthranilate + H+ + H2O + Pyruvate  (cytosol)
   Genes: WP_087723657.1 and WP_087724018.1

beta-Alanine metabolism
1. B alanine pyruvate aminotransferase (APATr), EC 2.6.1.18
   Beta-Alanine + Pyruvate ⇌ L-Alanine + Malonate semialdehyde  (cytosol)

ATP-driven transport
1. L-arginine transport via ABC system (ARGabc), EC 3.6.3.21
   ATP [cytosol] + H2O [cytosol] + L-Arginine [extracellular space] → ADP [cytosol] + L-Arginine [cytosol] + H+ [cytosol] + Phosphate [cytosol]
   Genes: WP_087723799.1 and WP_087724734.1 and WP_087724736.1
2. L-threonine transport via ABC system (THRabc)
   ATP [cytosol] + H2O [cytosol] + L-Threonine [extracellular space] → ADP [cytosol] + H+ [cytosol] + Phosphate [cytosol] + L-Threonine [cytosol]
   Genes: WP_087723222.1 and WP_087723226.1 and WP_087723228.1 and WP_087723230.1 and WP_087723236.1

Fatty acid synthesis
1. C180SN
   Acetoacetyl-ACP + 23 H+ + 7 Malonyl-[acyl-carrier protein] + 16 NADPH → 7 Acyl carrier protein + 7 CO2 + 8 H2O + 16 NADP+ + Octadecanoyl-ACP (n-C18:0ACP)  (cytosol)
   Genes: WP_087722959.1 and WP_087724291.1 and WP_087724296.1 and WP_087724593.1
2. KAS HP2 (KAS_HP2)
   2 H+ + Malonyl-[acyl-carrier protein] + NADPH + Palmitoyl-ACP (n-C16:0ACP) → (R)-3-Hydroxyoctadecanoyl-[acyl-carrier protein] + Acyl carrier protein + CO2 + NADP+  (cytosol)
   Genes: WP_087722959.1 and WP_087724291.1 and WP_087724296.1 and WP_087724593.1

ROS Detoxification
1. CCP, EC 1.11.1.5
   2 H+ + Hydrogen peroxide + 2 Ferrocytochrome c-553 → 2 H2O + 2 Ferricytochrome c-553  (cytosol)
   Genes: WP_087723589.1

Glycerolipid Synthesis
1. CDAPPA HP (CDAPPA_HP), EC 3.6.1.26
   H2O + CDP-Diacylglycerol Hp specific → CMP + 2 H+ + Phosphatidic acid Hp specific  (cytosol)
2. DASYN HP (DASYN_HP), EC 2.7.7.41
   CTP + H+ + Phosphatidic acid Hp specific ⇌ Diphosphate + CDP-Diacylglycerol Hp specific  (cytosol)
   Genes: WP_087724659.1

Nucleotide Metabolism
1. CTP synthase  NH3 (CTPS1), EC 6.3.4.2
   ATP + Ammonium + UTP → ADP + CTP + 2 H+ + Phosphate  (cytosol)
   Genes: WP_087724047.1

Pyrimidine metabolism
1. DCTP deaminase (DCTPD2), EC 3.5.4.13
   CTP + H+ + H2O → Ammonium + UTP  (cytosol)
   Genes: WP_087722593.1

Secondary transporters
1. 2-dehydro-3-deoxy-D-gluconate transport via proton symport, reversible (DDGLCNt2r)
   2-Dehydro-3-deoxy-D-gluconate [extracellular space] + H+ [extracellular space] ⇌ 2-Dehydro-3-deoxy-D-gluconate [cytosol] + H+ [cytosol]

UTP/CTP de novo Synthesis
1. DHORD3, EC 1.3.3.1
   (S)-Dihydroorotate + Menaquinone 6 ⇌ Orotate + Menaquinol 6  (cytosol)
   Genes: WP_087725416.1

Methane metabolism
1. Formate dehydrogenase (FDH), EC 1.2.1.2
   Formate + NAD+ → CO2 + NADH  (cytosol)
   Genes: WP_087724965.1 and WP_087725595.1

Wood Ljungadhl Pathway
1. Formate Dehydrogenase(Ferredoxin dependent) (FDH7)
   CO2 + H+ + Ferredoxin (reduced form 4:2) → Formate + Ferredoxin (oxidized form 4:2)  (cytosol)
   Genes: WP_087724965.1
2. 5,10-methylenetetrahydrofolate reductase (Ferredoxin) Electron bifurcating (MTHFR5)
   H+ + 5,10-Methylenetetrahydrofolate + 2 NADH + Ferredoxin (oxidized form 4:2) ⇌ 5-Methyltetrahydrofolate + 2 NAD+ + Ferredoxin (reduced form 4:2)  (cytosol)

Galactose metabolism
1. Galactose 1 phosphate uridylyltransferase (GALT), EC 2.7.7.64
   Alpha-D-Galactose 1-phosphate + H+ + UTP ⇌ Diphosphate + UDPgalactose  (cytosol)

Putative Transporters
1. D-glucarate transport via proton symport, reversible (GLCRt2r)
   D-Glucarate [extracellular space] + H+ [extracellular space] ⇌ D-Glucarate [cytosol] + H+ [cytosol]
   Genes: WP_087725829.1
2. 4-aminobutyrate/glutamate antiport (GLUABUTt7)
   4-Aminobutanoate [cytosol] + L-Glutamate [extracellular space] ⇌ L-Glutamate [cytosol] + 4-Aminobutanoate [extracellular space]

Glyoxylate and dicarboxylate metabolism
1. Glycolate oxidase (GLYCTO1), EC 1.1.3.15
   Glycolate + O2 → Glyoxylate + Hydrogen peroxide  (cytosol)
   Genes: WP_087724850.1

Calvin cycle/Pentose phosphate pathway
1. Glyoxalase I; Ni-dependent (GLYOX_1), EC 4.4.1.5
   (R)-S-Lactoylglutathione ⇌ Reduced glutathione + Methylglyoxal  (cytosol)

Butanoate metabolism
1. HCO3 equilibration reaction (HCO3E), EC 4.2.1.1
   CO2 + H2O ⇌ H+ + Bicarbonate  (cytosol)
   Genes: WP_087725142.1 (can also be spontaneous)

Central Metabolism
1. Inositol 2-dehydrogenase (INS2D), EC 1.1.1.18
   Myo-Inositol + NAD+ → H+ + NADH + 2-Inosose  (cytosol)
   Genes: WP_087725287.1

Carbohydrates and related molecules
1. Inositol catabolic reactions  lumped (INSCR)
   ATP + 2-Inosose → ADP + Dihydroxyacetone phosphate + 2 H+ + Malonate semialdehyde  (cytosol)
2. Methyl cis aconitase (MCA)
   2-Methylcitrate ⇌ Methylisocitrate  (cytosol)

Fructose and mannose metabolism
1. Mannose 1 phosphate guanylyltransferase (MAN1PT), EC 2.7.7.13
   GTP + H+ + D-Mannose 1-phosphate → GDP-D-mannose + Diphosphate  (cytosol)
   Genes: WP_087724537.1 or WP_087725584.1

TCA cycle
1. MDH4, EC 1.1.99.16
   L-Malate + Menaquinone 6 → Oxaloacetate + Menaquinol 6  (cytosol)
   Genes: WP_087723526.1
2. Pyruvate carboxylase (PC), EC 6.4.1.1
   ATP + Bicarbonate + Pyruvate → ADP + H+ + Oxaloacetate + Phosphate  (cytosol)
   Genes: WP_087722920.1 or (WP_087722920.1 and WP_087724683.1)

Polyprenyl Metabolism
1. 2C-methyl-D-erythritol 2,4 cyclodiphosphate dehydratase (MECDPDH)
   2-C-methyl-D-erythritol 2,4-cyclodiphosphate + H+ → 1-hydroxy-2-methyl-2-(E)-butenyl 4-diphosphate + H2O  (cytosol)
   Genes: WP_087723723.1

Inositol phosphate metabolism
1. Myo Inositol 1 phosphate synthase (MI1PS), EC 5.5.1.4
   D-Glucose 6-phosphate → 1D-myo-Inositol 1-phosphate  (cytosol)

Nicotinate and nicotinamide metabolism
1. NAPRTase (NAPRT), EC 2.4.2.11
   H+ + Nicotinate + 5-Phospho-alpha-D-ribose 1-diphosphate → Nicotinate D-ribonucleotide + Diphosphate  (cytosol)
   Genes: WP_087725129.1

Biomass and maintenance functions
1. Nucleoside-triphosphatase (ATP) (NTP1), EC 3.6.4.9
   ATP + H2O → ADP + H+ + Phosphate  (cytosol)
   Genes: WP_087722781.1 or WP_087724511.1
2. ATP maintenance requirement (ATPM), EC 3.6.1.15, 3.6.1.3, 3.6.1.5
   ATP + H2O → ADP + H+ + Phosphate  (cytosol)
   Genes: none (spontaneous)

Nitrite metabolism
1. NTRARz
   Nitrate + Reduced thioredoxin → H2O + Nitrite + Oxidized thioredoxin  (cytosol)
   Genes: WP_087724783.1

Sulfur metabolism
1. PAPSSH, EC 3.6.2.2
   H2O + 3'-Phosphoadenylyl sulfate → 2 H+ + Adenosine 3',5'-bisphosphate + Sulfate  (cytosol)
2. Sulfite reductase (cytochrome) periplasmic (SULRpp)
   8 H+ + Sulfite + 6 Periplasmic cytochromes c type - reduced → 3 H2O + Hydrogen sulfide + 6 Periplasmic cytochromes c type oxidized  (periplasm)
   Genes: WP_087724676.1

Respiration
1. Polyphosphate kinase (PPK2r)
   ATP + Diphosphate → ADP + Inorganic triphosphate  (cytosol)
   Genes: WP_087723595.1 or WP_087725365.1
2. Polyphosphate kinase (PPKr)
   ATP + Phosphate → ADP + Diphosphate  (cytosol)
   Genes: WP_087725365.1

Nucleotides and nucleic acids
1. Phosphoribosylformylglycinamidine synthase (PRFGS_1), EC 6.3.5.3
   ATP + N2-Formyl-N1-(5-phospho-D-ribosyl)glycinamide + L-Glutamine + H2O → ADP + 2-(Formamido)-N1-(5-phospho-D-ribosyl)acetamidine + L-Glutamate + 2 H+ + Phosphate  (cytosol)
   Genes: WP_087723269.1 and WP_087725267.1 and WP_087725269.1
2. Uricase (URIC), EC 1.7.3.3
   2 H2O + O2 + Urate → Allantoin + CO2 + Hydrogen peroxide  (cytosol)
   Genes: WP_087723826.1

Nucleotides
1. Sulfate adenylyltransferase (SADT), EC 2.7.7.4
   ATP + H+ + Sulfate → Adenosine 5'-phosphosulfate + Diphosphate  (cytosol)
   Genes: WP_087725041.1

Oxidoreduction of electron transfer metabolites
1. Succinyl-coA reductase (NADPH) (SSCOARy), EC 1.2.1.76
   H+ + NADPH + Succinyl-CoA ⇌ CoA + NADP+ + Succinic semialdehyde  (cytosol)

FUM transport
1. Succinate:fumarate antiporter (SUCFUMt)
   Succinate [cytosol] + Fumarate [extracellular space] ⇌ Fumarate [cytosol] + Succinate [extracellular space]
   Genes: WP_087723604.1 or WP_087725491.1

Glycine, serine, alanine, and threonine metabolism
1. L-allo-Threonine Aldolase (THRA2i), EC 4.1.2.5
   L-Allo-threonine → Acetaldehyde + Glycine  (cytosol)

Nucleotide interconversion
1. TMDSf, EC 2.1.1.45
   DUMP + Reduced FMN + 5,10-Methylenetetrahydrofolate → DTMP + FMN + 5,6,7,8-Tetrahydrofolate  (cytosol)
   Genes: WP_087724049.1

UREA CYCLE
1. Urease (UREA), EC 3.5.1.5
   2 H+ + H2O + Urea → CO2 + 2 Ammonium  (cytosol)
   Genes: WP_087723429.1 and WP_087723432.1 and WP_087723434.1 and WP_087723436.1 and WP_087723438.1 and WP_087723441.1